One subsystem of Automatically generated model for Zebrafish-Muscle-dko - Zebrafish-Muscle-dko (SimonLammmm/ad-pd-retinoid), a genome-scale metabolic model of an organism or community that the file does not name: 4 reactions.
The model file names no subsystems; reactions are grouped by the subsystem or pathway that their identifiers have in BiGG, VMH, KEGG or MetaCyc, so a group may be only a fragment of its pathway.

- H2O + NAD+ → AMP + NMN in the peroxisomal matrix. NAD+ phosphohydrolase [peroxisome] (EC 3.6.1.22), no gene assigned.
- NAD+ [mitochondrial matrix] + NADPH [mitochondrial matrix] + H+ [cytoplasm] → NADH [mitochondrial matrix] + NADP+ [mitochondrial matrix] + H+ [mitochondrial matrix]. NADPH:NAD+ oxidoreductase [mitochondrial inner membrane] (EC 1.6.1.2), no gene assigned.
- ATP + H+ + NMN ⇌ NAD+ + Diphosphate in the cytoplasm. ATP:nicotinamide-nucleotide adenylyltransferase [cytosol] (EC 2.7.7.1), no gene assigned.
- Diphosphate + Nicotinate D-ribonucleotide ⇌ 5-Phospho-alpha-D-ribose 1-diphosphate + Nicotinate in the cytoplasm. Nicotinate D-ribonucleotide:diphosphate phosphoribosyltransferase [cytosol] (EC 2.4.2.11), no gene assigned.

Subsystem: Nicotinate and nicotinamide metabolism